170187.11 (emmamglass/PATHGENN): D-Alanine metabolism
Organism: Streptococcus pneumoniae TIGR4
3 reactions and 5 genes.
The model file names no subsystems; reactions are grouped by the subsystem or pathway that their identifiers have in BiGG, VMH, KEGG or MetaCyc, so a group may be only a fragment of its pathway.
Identifiers like spn:SP_1698 are KEGG genes, often of other species, which seem to stand in for this genome's matching genes.

1. ALAR (rxn38030_c), EC 5.1.1.1
   L-Alanine <=> D-Alanine  (cytosol)
   Genes: spn:SP_1698 or ckp:ckrop_1741

2. D-Alanine:poly(ribitol phosphate) ligase (AMP-forming) (rxn06227_c), EC 6.1.1.13
   (Ribitol phosphate)n + ATP + D-Alanine <=> O-D-Alanyl-poly(ribitol phosphate) + PPi + AMP + H+  (cytosol)
   Genes: spn:SP_2174 or spn:SP_2176

3. ALAALAr (rxn38070_c), EC 6.3.2.4
   ATP + 2 D-Alanine => ADP + Phosphate + H+ + Ala-Ala  (cytosol)
   Genes: spn:SP_1671